Glycerolipid metabolism in Haemophilus influenzae
Subsystem of 727.532 (emmamglass/ProbioticsAndWomensHealth), a genome-scale metabolic model of Haemophilus influenzae. It holds 4 reactions and 5 genes.
The model file names no subsystems; reactions are grouped by the subsystem or pathway that their identifiers have in BiGG, VMH, KEGG or MetaCyc, so a group may be only a fragment of its pathway.
Identifiers like cohn:KCTCHS21_57100 are KEGG genes, often of other species, which seem to stand in for this genome's matching genes.

- Phosphatidylglycerol + Diglucosyl-diacylglycerol <=> Glycerophosphoglycoglycerolipid + 1,2-Diacyl-sn-glycerol in the cytosol. Phosphatidylglycerol:Membrane-Derived-Oligosaccharide-D-Glucose Glycerophosphotransferase (EC 2.7.8.20), encoded by cohn:KCTCHS21_57100 or rub:GBA63_06605.
- ATP + 1,2-Diacyl-sn-glycerol <=> ADP + H+ + 1,2-diacyl-sn-glycerol 3-phosphate in the cytosol. ATP:1,2-diacylglycerol 3-phosphotransferase (EC 2.7.1.107), encoded by hit:NTHI0453.
- Glyceride + H2O <=> Carboxylic acid + Glycerol + H+ in the cytosol. Monoacylglycerol Acylhydrolase (EC 3.1.1.23, 3.1.1.79), encoded by dfd:Desfe_0908.
- ATP + Glycerol <=> ADP + H+ + Glycerol-3-phosphate in the cytosol. ATP:glycerol 3-phosphotransferase (EC 2.7.1.30), encoded by hiw:NTHI477_01788.

Genes: cohn:KCTCHS21_57100, rub:GBA63_06605, dfd:Desfe_0908, hiw:NTHI477_01788, hit:NTHI0453